Cholesterol metabolism in Staphylococcus aureus M0676
Subsystem of AGORA2 Staphylococcus aureus M0676, a genome-scale metabolic model of Staphylococcus aureus M0676, version 2.01. It holds 6 reactions and 5 genes.

- Dimethylallyl diphosphate + Isopentenyl diphosphate → Geranyl diphosphate + Diphosphate in the cytosol. Dimethylallyltranstransferase (EC 2.5.1.1), encoded by unknown genes and U35_RS11150.
- Geranyl diphosphate + Isopentenyl diphosphate → Farnesyl diphosphate + Diphosphate in the cytosol. Geranyltranstransferase (EC 2.5.1.10), encoded by U35_RS11150 and unknown genes.
- 2 Farnesyl diphosphate → Dehydrosqualene + 2 Diphosphate in the cytosol. farnesyl-diphosphate:farnesyl-diphosphate farnesyltransferase (4,4-diapophytoene forming), encoded by U35_RS16405.
- Farnesyl diphosphate + Isopentenyl diphosphate → 2-trans,6-trans,10-trans-geranylgeranyl diphosphate(3-) + Diphosphate in the cytosol. Farnesyltranstransferase (EC 2.5.1.29), encoded by U35_RS10900 or U35_RS10910.
- Farnesyl diphosphate + Isopentenyl diphosphate → Diphosphate + trans,trans,cis-Geranylgeranyl diphosphate in the cytosol. Farnesyltranstransferase (Trans, Trans, Cis-Geranylgeranyl Diphosphate-Generating) (EC 2.5.1.-), encoded by U35_RS09875.
- CoA + (R)-mevalonate + 2 NADP+ ⇌ 2 H+ + Hydroxymethylglutaryl-CoA + 2 NADPH in the cytosol. (R)-Mevalonate:NADP+ Oxidoreductase (Coa Acylating) (EC 1.1.1.34), no gene assigned.